Biosynthesis of nucleotide sugars - Bordetella genomosp. 13
KEGG pathway bgm01250
Organism: Bordetella genomosp. 13 (Prokaryotes > Bacteria > Betaproteobacteria > Bordetella)
Genes are placed on KEGG's reference pathway by orthology. The organism may not use every step.
Only part of this genome's gene assignments is listed here.
Class: Pathway map

[UDP-MurNAc biosynthesis, Fru-6P => UDP-MurNAc (module M00995, complete in this genome)]
1. D-Fructose 6-phosphate => D-Glucosamine 6-phosphate. L-Glutamine + D-Fructose 6-phosphate <=> L-Glutamate + D-Glucosamine 6-phosphate (R00768, EC 2.6.1.16). Catalysed by glutamine---fructose-6-phosphate transaminase (isomerizing): CAL15_01160.
2. D-Glucosamine 6-phosphate => alpha-D-Glucosamine 1-phosphate. Reaction R02060.
3. alpha-D-Glucosamine 1-phosphate => N-Acetyl-alpha-D-glucosamine 1-phosphate. Acetyl-CoA + alpha-D-Glucosamine 1-phosphate <=> CoA + N-Acetyl-alpha-D-glucosamine 1-phosphate (R05332, EC 2.3.1.157). Catalysed by bifunctional UDP-N-acetylglucosamine pyrophosphorylase / glucosamine-1-phosphate N-acetyltransferase: CAL15_01130.
4. N-Acetyl-alpha-D-glucosamine 1-phosphate => UDP-N-acetyl-alpha-D-glucosamine. UTP + N-Acetyl-alpha-D-glucosamine 1-phosphate <=> Diphosphate + UDP-N-acetyl-alpha-D-glucosamine (R00416, EC 2.7.7.23). Catalysed by bifunctional UDP-N-acetylglucosamine pyrophosphorylase / glucosamine-1-phosphate N-acetyltransferase: CAL15_01130.
5. UDP-N-acetyl-alpha-D-glucosamine => UDP-N-acetyl-3-(1-carboxyvinyl)-D-glucosamine. Phosphoenolpyruvate + UDP-N-acetyl-alpha-D-glucosamine <=> UDP-N-acetyl-3-(1-carboxyvinyl)-D-glucosamine + Orthophosphate (R00660, EC 2.5.1.7). Catalysed by UDP-N-acetylglucosamine 1-carboxyvinyltransferase: CAL15_00925.
6. UDP-N-acetyl-3-(1-carboxyvinyl)-D-glucosamine => UDP-N-acetylmuramate. UDP-N-acetylmuramate + NAD+ <=> UDP-N-acetyl-3-(1-carboxyvinyl)-D-glucosamine + NADH + H+ (R03191, EC 1.3.1.98). Catalysed by UDP-N-acetylmuramate dehydrogenase: CAL15_18170. Alternatively: UDP-N-acetylmuramate + NADP+ <=> UDP-N-acetyl-3-(1-carboxyvinyl)-D-glucosamine + NADPH + H+ (R03192, EC 1.3.1.98). Catalysed by UDP-N-acetylmuramate dehydrogenase: CAL15_18170.

[dTDP-L-Rha biosynthesis, Glc-1P => dTDP-L-Rha (module M00793, complete in this genome)]
1. D-Glucose 1-phosphate => dTDP-glucose. dTTP + D-Glucose 1-phosphate <=> Diphosphate + dTDP-glucose (R02328, EC 2.7.7.24). Catalysed by glucose-1-phosphate thymidylyltransferase: CAL15_08055.
2. dTDP-glucose => dTDP-4-oxo-6-deoxy-D-glucose. dTDP-glucose <=> dTDP-4-oxo-6-deoxy-D-glucose + H2O (R06513, EC 4.2.1.46). Catalysed by dTDP-glucose 4,6-dehydratase: CAL15_22860.
3. dTDP-4-oxo-6-deoxy-D-glucose <=> dTDP-4-dehydro-beta-L-rhamnose (R06514, EC 5.1.3.13). Catalysed by dTDP-4-dehydrorhamnose 3,5-epimerase: CAL15_22875.
4. dTDP-4-dehydro-beta-L-rhamnose => dTDP-L-rhamnose. dTDP-L-rhamnose + NADP+ <=> dTDP-4-dehydro-beta-L-rhamnose + NADPH + H+ (R02777, EC 1.1.1.133). Catalysed by dTDP-4-dehydrorhamnose reductase: CAL15_22865.

[UDP-GalNAcA biosynthesis, UDP-GlcNAc => UDP-GalNAcA (module M01036, complete in this genome)]
1. UDP-N-acetyl-alpha-D-glucosamine => UDP-N-acetyl-2-amino-2-deoxy-D-glucuronate. UDP-N-acetyl-alpha-D-glucosamine + 2 NAD+ + H2O <=> UDP-N-acetyl-2-amino-2-deoxy-D-glucuronate + 2 NADH + 2 H+ (R00421, EC 1.1.1.136). Catalysed by UDP-N-acetyl-D-glucosamine/UDP-N-acetyl-D-galactosamine dehydrogenase: CAL15_04225, CAL15_19710.
2. UDP-N-acetyl-2-amino-2-deoxy-D-glucuronate <=> UDP-N-acetyl-D-galactosaminuronic acid (R08706, EC 5.1.3.45). Catalysed by UDP-N-acetylglucosamine/UDP-N-acetyl-alpha-D-glucosaminouronate 4-epimerase: CAL15_04230.
3. From the substrate of step 1: UDP-N-acetyl-alpha-D-glucosamine <=> UDP-N-acetyl-D-galactosamine (R00418, EC 5.1.3.7). Catalysed by UDP-N-acetylglucosamine/UDP-N-acetyl-alpha-D-glucosaminouronate 4-epimerase: CAL15_04230.
4. UDP-N-acetyl-D-galactosamine => UDP-N-acetyl-D-galactosaminuronic acid. UDP-N-acetyl-D-galactosamine + 2 NAD+ + H2O <=> UDP-N-acetyl-D-galactosaminuronic acid + 2 NADH + 2 H+ (R06894, EC 1.1.1.-). Catalysed by UDP-N-acetyl-D-glucosamine/UDP-N-acetyl-D-galactosamine dehydrogenase: CAL15_04225, CAL15_19710.

[GDP-Man biosynthesis, Fru-6P => GDP-Man (module M01000, complete in this genome)]
1. D-Fructose 6-phosphate <=> D-Mannose 6-phosphate. D-Mannose 6-phosphate <=> D-Fructose 6-phosphate (R00772, EC 5.3.1.8). Catalysed by mannose-1-phosphate guanylyltransferase / mannose-6-phosphate isomerase: CAL15_12350, CAL15_23975.
2. D-Mannose 6-phosphate <=> D-Mannose 1-phosphate (R01818, EC 5.4.2.8). Catalysed by phosphomannomutase / phosphoglucomutase: CAL15_04320, CAL15_12375.
3. D-Mannose 1-phosphate => GDP-mannose. GTP + D-Mannose 1-phosphate <=> Diphosphate + GDP-mannose (R00885, EC 2.7.7.13). Catalysed by mannose-1-phosphate guanylyltransferase / mannose-6-phosphate isomerase: CAL15_12350, CAL15_23975.

[GDP-L-Fuc biosynthesis, GDP-Man => GDP-L-Fuc (module M01016, complete in this genome)]
1. GDP-mannose => GDP-4-dehydro-6-deoxy-D-mannose. GDP-mannose <=> GDP-4-dehydro-6-deoxy-D-mannose + H2O (R00888, EC 4.2.1.47). Catalysed by GDPmannose 4,6-dehydratase: CAL15_12345.
2. GDP-4-dehydro-6-deoxy-D-mannose => GDP-L-fucose. GDP-L-fucose + NADP+ <=> GDP-4-dehydro-6-deoxy-D-mannose + NADPH + H+ (R05692, EC 1.1.1.271). Catalysed by GDP-L-fucose synthase: CAL15_12340.

[UDP-Galf biosynthesis, UDP-Glc => UDP-Galf (module M01004, complete in this genome)]
1. UDP-glucose <=> UDP-alpha-D-galactose (R00291, EC 5.1.3.2). Catalysed by UDP-glucose 4-epimerase: CAL15_06550, CAL15_22965.
2. UDP-alpha-D-galactose <=> UDP-alpha-D-galactofuranose (R00505, EC 5.4.99.9). Catalysed by UDP-galactopyranose mutase: CAL15_23430.

[CDP-Abe biosynthesis, Glc-1P => CDP-Abe (module M01030, partly present)]
1. D-Glucose 1-phosphate => CDP-glucose. CTP + D-Glucose 1-phosphate <=> Diphosphate + CDP-glucose (R00956, EC 2.7.7.33). Catalysed by glucose-1-phosphate cytidylyltransferase: CAL15_00040.
2. CDP-glucose => CDP-4-dehydro-6-deoxy-D-glucose. CDP-glucose <=> CDP-4-dehydro-6-deoxy-D-glucose + H2O (R02426, EC 4.2.1.45). Catalysed by CDP-glucose 4,6-dehydratase: CAL15_00055.
3. CDP-4-dehydro-6-deoxy-D-glucose => CDP-4-dehydro-3,6-dideoxy-D-glucose. CDP-4-dehydro-3,6-dideoxy-D-glucose + NAD+ + H2O <=> CDP-4-dehydro-6-deoxy-D-glucose + NADH + H+ (R03391, EC 1.17.1.1). Catalysed by CDP-4-dehydro-6-deoxyglucose reductase, E3: CAL15_10325. Alternatively: CDP-4-dehydro-3,6-dideoxy-D-glucose + NADP+ + H2O <=> CDP-4-dehydro-6-deoxy-D-glucose + NADPH + H+ (R03392, EC 1.17.1.1). Catalysed by CDP-4-dehydro-6-deoxyglucose reductase, E3: CAL15_10325.
4. CDP-4-dehydro-3,6-dideoxy-D-glucose => CDP-abequose. Reaction R08711.

[CMP-Pse5Ac7Ac biosynthesis, UDP-GlcNAc => CMP-Pse5Ac7Ac (module M01007, partly present)]
1. UDP-N-acetyl-alpha-D-glucosamine => UDP-2-acetamido-2,6-dideoxy-beta-L-arabino-hexos-4-ulose. UDP-N-acetyl-alpha-D-glucosamine <=> UDP-2-acetamido-2,6-dideoxy-beta-L-arabino-hexos-4-ulose + H2O (R09697, EC 4.2.1.115). Catalysed by UDP-N-acetylglucosamine 4,6-dehydratase: CAL15_06565.
2. UDP-2-acetamido-2,6-dideoxy-beta-L-arabino-hexos-4-ulose => UDP-4-amino-4,6-dideoxy-N-acetyl-beta-L-altrosamine. Reaction R09825.
3. UDP-4-amino-4,6-dideoxy-N-acetyl-beta-L-altrosamine => UDP-2,4-bis(acetamido)-2,4,6-trideoxy-beta-L-altropyranose. Reaction R09842.
4. UDP-2,4-bis(acetamido)-2,4,6-trideoxy-beta-L-altropyranose => 2,4-Bis(acetamido)-2,4,6-trideoxy-beta-L-altropyranose. UDP-2,4-bis(acetamido)-2,4,6-trideoxy-beta-L-altropyranose + H2O <=> 2,4-Bis(acetamido)-2,4,6-trideoxy-beta-L-altropyranose + UDP (R09834, EC 3.6.1.57). Catalysed by UDP-2,4-diacetamido-2,4,6-trideoxy-beta-L-altropyranose hydrolase: CAL15_06535.
5. 2,4-Bis(acetamido)-2,4,6-trideoxy-beta-L-altropyranose => Pseudaminic acid. Reaction R09841.
6. Pseudaminic acid => CMP-pseudaminic acid. Pseudaminic acid + CTP <=> CMP-pseudaminic acid + Diphosphate (R09843, EC 2.7.7.81). Catalysed by pseudaminic acid cytidylyltransferase: CAL15_06575.

[UDP-Glc biosynthesis, Glc => UDP-Glc (module M00549, partly present)]
1. alpha-D-Glucose => alpha-D-Glucose 6-phosphate. Reaction R01786 or R02189.
2. alpha-D-Glucose 6-phosphate => D-Glucose 1-phosphate. D-Glucose 1-phosphate <=> alpha-D-Glucose 6-phosphate (R00959, EC 5.4.2.2). Catalysed by phosphomannomutase / phosphoglucomutase: CAL15_04320, CAL15_12375.
3. D-Glucose 1-phosphate => UDP-glucose. UTP + D-Glucose 1-phosphate <=> Diphosphate + UDP-glucose (R00289, EC 2.7.7.9). Catalysed by UTP--glucose-1-phosphate uridylyltransferase: CAL15_18970.

[GDP-DDmanHep biosynthesis, sedoheptulose-7P => GDP-DDmanHep (module M01028, partly present)]
1. Sedoheptulose 7-phosphate <=> D-glycero-alpha-D-manno-Heptose 7-phosphate (R09769, EC 5.3.1.28). Catalysed by D-sedoheptulose 7-phosphate isomerase: CAL15_02445.
2. D-glycero-alpha-D-manno-Heptose 7-phosphate => D-glycero-alpha-D-manno-Heptose 1,7-bisphosphate. Reaction R09770.
3. D-glycero-alpha-D-manno-Heptose 1,7-bisphosphate => D-glycero-alpha-D-manno-Heptose 1-phosphate. D-glycero-alpha-D-manno-Heptose 1,7-bisphosphate + H2O <=> D-glycero-alpha-D-manno-Heptose 1-phosphate + Orthophosphate (R09771, EC 3.1.3.83). Catalysed by D-glycero-D-manno-heptose 1,7-bisphosphate phosphatase: CAL15_06945.
4. D-glycero-alpha-D-manno-Heptose 1-phosphate => GDP-D-glycero-alpha-D-manno-heptose. Reaction R09772.

[UDP-Xyl/L-Ara biosynthesis, UDP-Glc => UDP-Xyl => UDP-L-Ala (module M00997, partly present)]
1. UDP-glucose => UDP-glucuronate. UDP-glucose + H2O + 2 NAD+ <=> UDP-glucuronate + 2 NADH + 2 H+ (R00286, EC 1.1.1.22). Catalysed by UDPglucose 6-dehydrogenase: CAL15_01140.
2. UDP-glucuronate => UDP-D-xylose. UDP-glucuronate <=> UDP-D-xylose + CO2 (R01384, EC 4.1.1.35). Catalysed by UDP-glucuronate decarboxylase: CAL15_06975.
3. UDP-D-xylose <=> UDP-L-arabinose. Reaction R01473.

[Further reactions]
- Sedoheptulose 7-phosphate <=> D-glycero-beta-D-manno-Heptose 7-phosphate (R05645, EC 5.3.1.28). Catalysed by D-sedoheptulose 7-phosphate isomerase: CAL15_02445.
- D-glycero-beta-D-manno-Heptose 1,7-bisphosphate => D-glycero-beta-D-manno-Heptose 1-phosphate. D-glycero-beta-D-manno-Heptose 1,7-bisphosphate + H2O <=> D-glycero-beta-D-manno-Heptose 1-phosphate + Orthophosphate (R05647, EC 3.1.3.82). Catalysed by D-glycero-D-manno-heptose 1,7-bisphosphate phosphatase: CAL15_06945.
- N-Acetylmuramic acid alpha-1-phosphate => UDP-N-acetylmuramate. N-Acetylmuramic acid alpha-1-phosphate + UTP <=> UDP-N-acetylmuramate + Diphosphate (R11025, EC 2.7.7.99). Catalysed by N-acetyl-alpha-D-muramate 1-phosphate uridylyltransferase: CAL15_19555.
- dTDP-4-oxo-6-deoxy-D-glucose => dTDP-4-amino-4,6-dideoxy-D-galactose. dTDP-4-amino-4,6-dideoxy-D-galactose + 2-Oxoglutarate <=> dTDP-4-oxo-6-deoxy-D-glucose + L-Glutamate (R04438, EC 2.6.1.59). Catalysed by dTDP-4-amino-4,6-dideoxygalactose transaminase: CAL15_08050.
- UDP-N-acetyl-alpha-D-glucosamine <=> UDP-N-acetyl-D-mannosamine (R00420, EC 5.1.3.14). Catalysed by UDP-N-acetylglucosamine 2-epimerase (non-hydrolysing): CAL15_22950.
- alpha-D-Glucose 6-phosphate <=> D-Fructose 6-phosphate (R13199, EC 5.3.1.9). Catalysed by glucose-6-phosphate isomerase: CAL15_04315.
- UDP-L-arabinose <=> UDP-L-arabinofuranose (R09009, EC 5.4.99.9). Catalysed by UDP-galactopyranose mutase: CAL15_23430.

[Modules complete in this genome]
- ADP-LDmanHep biosynthesis, sedoheptulose-7P => ADP-LDmanHep (M00064)
- dTDP-L-Rha biosynthesis, Glc-1P => dTDP-L-Rha (M00793)
- UDP-GlcNAc biosynthesis, prokaryotes, Fru-6P => UDP-GlcNAc (M00909)
- UDP-MurNAc biosynthesis, Fru-6P => UDP-MurNAc (M00995)
- GDP-L-Fuc biosynthesis, GDP-Man => GDP-L-Fuc (M01016)
- UDP-GalNAcA biosynthesis, UDP-GlcNAc => UDP-GalNAcA (M01036)
- UDP-MurNAc biosynthesis, anhMurNAc => UDP-MurNAc (M00996)
- UDP-Galf biosynthesis, UDP-Glc => UDP-Galf (M01004)
- GDP-Man biosynthesis, Fru-6P => GDP-Man (M01000)
